A KEGG organism pathway
Organism: Pseudomonas aeruginosa NCGM2.S1 (Prokaryotes > Bacteria > other Gammaproteobacteria > Pseudomonas)
Derived from the reference map by orthology, which does not show that the pathway is active here.

[Reaction sequence 1]
Step 1: Pyruvate => (S)-2-Acetolactate. (S)-2-Acetolactate + CO2 <=> 2 Pyruvate (R00226, EC 2.2.1.6). Catalysed by acetolactate synthase I/II/III large subunit: ilvI (NCGM2_0883), ilvG (NCGM2_2299), ilvG (NCGM2_3011), NCGM2_5383; acetolactate synthase I/III small subunit: ilvH (NCGM2_0884).
Step 2: (S)-2-Acetolactate <=> 3-Hydroxy-3-methyl-2-oxobutanoic acid (R05071, EC 1.1.1.86). Catalysed by ketol-acid reductoisomerase: ilvC (NCGM2_0885).
Step 3: 3-Hydroxy-3-methyl-2-oxobutanoic acid => (R)-2,3-Dihydroxy-3-methylbutanoate. (R)-2,3-Dihydroxy-3-methylbutanoate + NADP+ <=> 3-Hydroxy-3-methyl-2-oxobutanoic acid + NADPH + H+ (R04440, EC 1.1.1.86). Catalysed by ketol-acid reductoisomerase: ilvC.
* Alternative to steps 2-3: (S)-2-Acetolactate => (R)-2,3-Dihydroxy-3-methylbutanoate. (R)-2,3-Dihydroxy-3-methylbutanoate + NADP+ <=> (S)-2-Acetolactate + NADPH + H+ (R04439, EC 1.1.1.86). Catalysed by ketol-acid reductoisomerase: ilvC.
Step 4: (R)-2,3-Dihydroxy-3-methylbutanoate => 3-Methyl-2-oxobutanoic acid. (R)-2,3-Dihydroxy-3-methylbutanoate <=> 3-Methyl-2-oxobutanoic acid + H2O (R04441, EC 4.2.1.9). Catalysed by dihydroxy-acid dehydratase: ilvD (NCGM2_5848).
Step 5: 3-Methyl-2-oxobutanoic acid <=> L-Valine. L-Valine + 2-Oxoglutarate <=> 3-Methyl-2-oxobutanoic acid + L-Glutamate (R01214, EC 2.6.1.42). Catalysed by branched-chain amino acid aminotransferase: ilvE (NCGM2_0502).
Step 6: New starting compound: 2-Oxobutanoate => (S)-2-Aceto-2-hydroxybutanoate. Pyruvate + 2-Oxobutanoate <=> (S)-2-Aceto-2-hydroxybutanoate + CO2 (R08648, EC 2.2.1.6). Catalysed by acetolactate synthase I/II/III large subunit: ilvI, ilvG, NCGM2_5383; acetolactate synthase I/III small subunit: ilvH.
Step 7: (S)-2-Aceto-2-hydroxybutanoate <=> (R)-3-Hydroxy-3-methyl-2-oxopentanoate (R05069, EC 1.1.1.86). Catalysed by ketol-acid reductoisomerase: ilvC.
Step 8: (R)-3-Hydroxy-3-methyl-2-oxopentanoate => (R)-2,3-Dihydroxy-3-methylpentanoate. (R)-2,3-Dihydroxy-3-methylpentanoate + NADP+ <=> (R)-3-Hydroxy-3-methyl-2-oxopentanoate + NADPH + H+ (R05068, EC 1.1.1.86). Catalysed by ketol-acid reductoisomerase: ilvC.
Step 9: (R)-2,3-Dihydroxy-3-methylpentanoate => (S)-3-Methyl-2-oxopentanoic acid. (R)-2,3-Dihydroxy-3-methylpentanoate <=> (S)-3-Methyl-2-oxopentanoic acid + H2O (R05070, EC 4.2.1.9). Catalysed by dihydroxy-acid dehydratase: ilvD.
Step 10: (S)-3-Methyl-2-oxopentanoic acid <=> L-Isoleucine. L-Isoleucine + 2-Oxoglutarate <=> (S)-3-Methyl-2-oxopentanoic acid + L-Glutamate (R02199, EC 2.6.1.42). Catalysed by branched-chain amino acid aminotransferase: ilvE.

[Reaction sequence 2]
Step 1: L-Aspartate => 4-Phospho-L-aspartate. ATP + L-Aspartate <=> ADP + 4-Phospho-L-aspartate (R00480, EC 2.7.2.4). Catalysed by aspartate kinase: lysC (NCGM2_1682).
Step 2: 4-Phospho-L-aspartate => L-Aspartate 4-semialdehyde. L-Aspartate 4-semialdehyde + Orthophosphate + NADP+ <=> 4-Phospho-L-aspartate + NADPH + H+ (R02291, EC 1.2.1.11). Catalysed by aspartate-semialdehyde dehydrogenase: asd (NCGM2_4240).
Step 3: L-Aspartate 4-semialdehyde => (2S,4S)-4-Hydroxy-2,3,4,5-tetrahydrodipicolinate. L-Aspartate 4-semialdehyde + Pyruvate <=> (2S,4S)-4-Hydroxy-2,3,4,5-tetrahydrodipicolinate + H2O (R10147, EC 4.3.3.7). Catalysed by 4-hydroxy-tetrahydrodipicolinate synthase: NCGM2_0229, dapA (NCGM2_1864), NCGM2_3705, dapA (NCGM2_5392).
Step 4: (2S,4S)-4-Hydroxy-2,3,4,5-tetrahydrodipicolinate => 2,3,4,5-Tetrahydrodipicolinate. 2,3,4,5-Tetrahydrodipicolinate + NAD+ + H2O <=> (2S,4S)-4-Hydroxy-2,3,4,5-tetrahydrodipicolinate + NADH + H+ (R04198, EC 1.17.1.8). Catalysed by 4-hydroxy-tetrahydrodipicolinate reductase: dapB (NCGM2_0776). Alternatively: 2,3,4,5-Tetrahydrodipicolinate + NADP+ + H2O <=> (2S,4S)-4-Hydroxy-2,3,4,5-tetrahydrodipicolinate + NADPH + H+ (R04199, EC 1.17.1.8). Catalysed by 4-hydroxy-tetrahydrodipicolinate reductase: dapB.
Step 5: 2,3,4,5-Tetrahydrodipicolinate => N-Succinyl-2-L-amino-6-oxoheptanedioate. Succinyl-CoA + 2,3,4,5-Tetrahydrodipicolinate + H2O <=> CoA + N-Succinyl-2-L-amino-6-oxoheptanedioate (R04365, EC 2.3.1.117). Catalysed by 2,3,4,5-tetrahydropyridine-2,6-dicarboxylate N-succinyltransferase: dapD (NCGM2_4797).
Step 6: N-Succinyl-2-L-amino-6-oxoheptanedioate => N-Succinyl-LL-2,6-diaminoheptanedioate. N-Succinyl-LL-2,6-diaminoheptanedioate + 2-Oxoglutarate <=> N-Succinyl-2-L-amino-6-oxoheptanedioate + L-Glutamate (R04475, EC 2.6.1.17). Catalysed by acetylornithine/N-succinyldiaminopimelate aminotransferase: argD (NCGM2_5665); N-succinyldiaminopimelate aminotransferase: dapC (NCGM2_4790).
Step 7: N-Succinyl-LL-2,6-diaminoheptanedioate => LL-2,6-Diaminoheptanedioate. N-Succinyl-LL-2,6-diaminoheptanedioate + H2O <=> Succinate + LL-2,6-Diaminoheptanedioate (R02734, EC 3.5.1.18). Catalysed by succinyl-diaminopimelate desuccinylase: dapE (NCGM2_2035).
Step 8: LL-2,6-Diaminoheptanedioate <=> meso-2,6-Diaminoheptanedioate (R02735, EC 5.1.1.7). Catalysed by diaminopimelate epimerase: dapF (NCGM2_6042).
Step 9: meso-2,6-Diaminoheptanedioate => L-Lysine. meso-2,6-Diaminoheptanedioate <=> L-Lysine + CO2 (R00451, EC 4.1.1.20). Catalysed by diaminopimelate decarboxylase: lysA (NCGM2_6041).

[Reaction sequence 3]
Step 1: 5-Phospho-alpha-D-ribose 1-diphosphate => 1-(5-Phospho-D-ribosyl)-ATP. 1-(5-Phospho-D-ribosyl)-ATP + Diphosphate <=> ATP + 5-Phospho-alpha-D-ribose 1-diphosphate (R01071, EC 2.4.2.17). Catalysed by ATP phosphoribosyltransferase: hisG (NCGM2_1153); ATP phosphoribosyltransferase regulatory subunit: hisZ (NCGM2_0581).
Step 2: 1-(5-Phospho-D-ribosyl)-ATP => Phosphoribosyl-AMP. 1-(5-Phospho-D-ribosyl)-ATP + H2O <=> Phosphoribosyl-AMP + Diphosphate (R04035, EC 3.6.1.31). Catalysed by phosphoribosyl-ATP pyrophosphohydrolase: hisE (NCGM2_0444).
Step 3: Phosphoribosyl-AMP => 5-(5-Phospho-D-ribosylaminoformimino)-1-(5-phosphoribosyl)-imidazole-4-carboxamide. Phosphoribosyl-AMP + H2O <=> 5-(5-Phospho-D-ribosylaminoformimino)-1-(5-phosphoribosyl)-imidazole-4-carboxamide (R04037, EC 3.5.4.19). Catalysed by phosphoribosyl-AMP cyclohydrolase: hisI (NCGM2_0445).
Step 4: 5-(5-Phospho-D-ribosylaminoformimino)-1-(5-phosphoribosyl)-imidazole-4-carboxamide <=> N-(5'-Phospho-D-1'-ribulosylformimino)-5-amino-1-(5''-phospho-D-ribosyl)-4-imidazolecarboxamide (R04640, EC 5.3.1.16). Catalysed by phosphoribosylformimino-5-aminoimidazole carboxamide ribotide isomerase: hisA (NCGM2_0368).
Step 5: N-(5'-Phospho-D-1'-ribulosylformimino)-5-amino-1-(5''-phospho-D-ribosyl)-4-imidazolecarboxamide => D-erythro-1-(Imidazol-4-yl)glycerol 3-phosphate. N-(5'-Phospho-D-1'-ribulosylformimino)-5-amino-1-(5''-phospho-D-ribosyl)-4-imidazolecarboxamide + L-Glutamine <=> D-erythro-1-(Imidazol-4-yl)glycerol 3-phosphate + 1-(5'-Phosphoribosyl)-5-amino-4-imidazolecarboxamide + L-Glutamate (R04558, EC 4.3.2.10). Catalysed by imidazole glycerol-phosphate synthase subunit HisF: hisF1 (NCGM2_0369); imidazole glycerol-phosphate synthase subunit HisH: hisH (NCGM2_0366).
Step 6: D-erythro-1-(Imidazol-4-yl)glycerol 3-phosphate => 3-(Imidazol-4-yl)-2-oxopropyl phosphate. D-erythro-1-(Imidazol-4-yl)glycerol 3-phosphate <=> 3-(Imidazol-4-yl)-2-oxopropyl phosphate + H2O (R03457, EC 4.2.1.19). Catalysed by imidazoleglycerol-phosphate dehydratase: hisB (NCGM2_0365).
Step 7: 3-(Imidazol-4-yl)-2-oxopropyl phosphate => L-Histidinol phosphate. L-Histidinol phosphate + 2-Oxoglutarate <=> 3-(Imidazol-4-yl)-2-oxopropyl phosphate + L-Glutamate (R03243, EC 2.6.1.9). Catalysed by histidinol-phosphate aminotransferase: hisC1 (NCGM2_1156), hisC (NCGM2_3539), hisC2 (NCGM2_4276).
Step 8: L-Histidinol phosphate => L-Histidinol. L-Histidinol phosphate + H2O <=> L-Histidinol + Orthophosphate (R03013, EC 3.1.3.15). Catalysed by histidinol-phosphatase: NCGM2_2015, NCGM2_5868.
Step 9: L-Histidinol => L-Histidinal. L-Histidinol + NAD+ <=> L-Histidinal + NADH + H+ (R03012, EC 1.1.1.23). Catalysed by histidinol dehydrogenase: hisD (NCGM2_1155).
Step 10: L-Histidinal => L-Histidine. L-Histidinal + H2O + NAD+ <=> L-Histidine + NADH + H+ (R01163, EC 1.1.1.23). Catalysed by histidinol dehydrogenase: hisD.

[Reaction sequence 4]
Step 1: Phosphoenolpyruvate + D-Erythrose 4-phosphate => 2-Dehydro-3-deoxy-D-arabino-heptonate 7-phosphate. Phosphoenolpyruvate + D-Erythrose 4-phosphate + H2O <=> 2-Dehydro-3-deoxy-D-arabino-heptonate 7-phosphate + Orthophosphate (R01826, EC 2.5.1.54). Catalysed by 3-deoxy-7-phosphoheptulonate synthase: aroF-1 (NCGM2_2650), phzC2 (NCGM2_2819), dhs (NCGM2_3952), aroF (NCGM2_4055), phzC2 (NCGM2_5458).
Step 2: 2-Dehydro-3-deoxy-D-arabino-heptonate 7-phosphate => 3-Dehydroquinate. 2-Dehydro-3-deoxy-D-arabino-heptonate 7-phosphate <=> 3-Dehydroquinate + Orthophosphate (R03083, EC 4.2.3.4). Catalysed by 3-dehydroquinate synthase: aroB (NCGM2_0474).
Step 3: 3-Dehydroquinate => 3-Dehydroshikimate. 3-Dehydroquinate <=> 3-Dehydroshikimate + H2O (R03084, EC 4.2.1.10). Catalysed by 3-dehydroquinate dehydratase II: aroQ2 (NCGM2_0251), aroQ1 (NCGM2_0682).
Step 4: 3-Dehydroshikimate => Shikimate. Shikimate + NADP+ <=> 3-Dehydroshikimate + NADPH + H+ (R02413, EC 1.1.1.25). Catalysed by shikimate dehydrogenase: aroE (NCGM2_0024).
Step 5: Shikimate => Shikimate 3-phosphate. ATP + Shikimate <=> ADP + Shikimate 3-phosphate (R02412, EC 2.7.1.71). Catalysed by shikimate kinase: aroK (NCGM2_0473).
Step 6: Shikimate 3-phosphate => 5-O-(1-Carboxyvinyl)-3-phosphoshikimate. Phosphoenolpyruvate + Shikimate 3-phosphate <=> Orthophosphate + 5-O-(1-Carboxyvinyl)-3-phosphoshikimate (R03460, EC 2.5.1.19). Catalysed by cyclohexadieny/prephenate dehydrogenase / 3-phosphoshikimate 1-carboxyvinyltransferase: NCGM2_4275.
Step 7: 5-O-(1-Carboxyvinyl)-3-phosphoshikimate => Chorismate. 5-O-(1-Carboxyvinyl)-3-phosphoshikimate <=> Chorismate + Orthophosphate (R01714, EC 4.2.3.5). Catalysed by chorismate synthase: aroC (NCGM2_2579).

[Reaction sequence 5]
Step 1: Chorismate => Anthranilate. Chorismate + Ammonia <=> Anthranilate + Pyruvate + H2O (R00985, EC 4.1.3.27). Catalysed by anthranilate synthase component I: phnA (NCGM2_1855), trpE (NCGM2_5577); anthranilate synthase component II: phnB (NCGM2_1856), trpG (NCGM2_5554). Alternatively: Chorismate + L-Glutamine <=> Anthranilate + Pyruvate + L-Glutamate (R00986, EC 4.1.3.27). Catalysed by anthranilate synthase component I: phnA, trpE; anthranilate synthase component II: phnB, trpG.
Step 2: Anthranilate => N-(5-Phospho-D-ribosyl)anthranilate. N-(5-Phospho-D-ribosyl)anthranilate + Diphosphate <=> Anthranilate + 5-Phospho-alpha-D-ribose 1-diphosphate (R01073, EC 2.4.2.18). Catalysed by anthranilate phosphoribosyltransferase: trpD (NCGM2_5553).
Step 3: N-(5-Phospho-D-ribosyl)anthranilate <=> 1-(2-Carboxyphenylamino)-1-deoxy-D-ribulose 5-phosphate (R03509, EC 5.3.1.24). Catalysed by phosphoribosylanthranilate isomerase: trpF (NCGM2_4236).
Step 4: 1-(2-Carboxyphenylamino)-1-deoxy-D-ribulose 5-phosphate => Indoleglycerol phosphate. 1-(2-Carboxyphenylamino)-1-deoxy-D-ribulose 5-phosphate <=> Indoleglycerol phosphate + CO2 + H2O (R03508, EC 4.1.1.48). Catalysed by indole-3-glycerol phosphate synthase: trpC (NCGM2_5552).
Step 5: Indoleglycerol phosphate => L-Tryptophan. L-Serine + Indoleglycerol phosphate <=> L-Tryptophan + D-Glyceraldehyde 3-phosphate + H2O (R02722, EC 4.2.1.20). Catalysed by tryptophan synthase alpha chain: trpA (NCGM2_0035); tryptophan synthase beta chain: trpB (NCGM2_0036).

[Reaction sequence 6]
Step 1: L-Glutamate => N-Acetyl-L-glutamate. Acetyl-CoA + L-Glutamate <=> CoA + N-Acetyl-L-glutamate (R00259, EC 2.3.1.1). Catalysed by glutamate N-acetyltransferase / amino-acid N-acetyltransferase: argJ (NCGM2_1201); amino-acid N-acetyltransferase: argA (NCGM2_5964); N-acetylglutamate synthase: NCGM2_1065.
Step 2: N-Acetyl-L-glutamate => N-Acetyl-L-glutamate 5-phosphate. ATP + N-Acetyl-L-glutamate <=> ADP + N-Acetyl-L-glutamate 5-phosphate (R02649, EC 2.7.2.8). Catalysed by acetylglutamate kinase: argB (NCGM2_6088).
Step 3: N-Acetyl-L-glutamate 5-phosphate => N-Acetyl-L-glutamate 5-semialdehyde. N-Acetyl-L-glutamate 5-semialdehyde + Orthophosphate + NADP+ <=> N-Acetyl-L-glutamate 5-phosphate + NADPH + H+ (R03443, EC 1.2.1.38). Catalysed by N-acetyl-gamma-glutamyl-phosphate reductase: argC (NCGM2_5541).
Step 4: N-Acetyl-L-glutamate 5-semialdehyde => N-Acetylornithine. N-Acetylornithine + 2-Oxoglutarate <=> N-Acetyl-L-glutamate 5-semialdehyde + L-Glutamate (R02283, EC 2.6.1.11). Catalysed by acetylornithine/N-succinyldiaminopimelate aminotransferase: argD.
Step 5: N-Acetylornithine => L-Ornithine. N-Acetylornithine + H2O <=> Acetate + L-Ornithine (R00669, EC 3.5.1.16). Catalysed by acetylornithine deacetylase: argE (NCGM2_5966), NCGM2_6163. Alternatively: N-Acetylornithine + L-Glutamate <=> L-Ornithine + N-Acetyl-L-glutamate (R02282, EC 2.3.1.35). Catalysed by glutamate N-acetyltransferase / amino-acid N-acetyltransferase: argJ.

[Reaction sequence 7]
Step 1: Glycerone phosphate <=> D-Glyceraldehyde 3-phosphate. D-Glyceraldehyde 3-phosphate <=> Glycerone phosphate (R01015, EC 5.3.1.1). Catalysed by triosephosphate isomerase (TIM): tpiA (NCGM2_0788).
Step 2: D-Glyceraldehyde 3-phosphate <=> 3-Phospho-D-glyceroyl phosphate. D-Glyceraldehyde 3-phosphate + Orthophosphate + NAD+ <=> 3-Phospho-D-glyceroyl phosphate + NADH + H+ (R01061, EC 1.2.1.12). Catalysed by glyceraldehyde 3-phosphate dehydrogenase (phosphorylating): gapA (NCGM2_4116), gapA (NCGM2_4309).
Step 3: 3-Phospho-D-glyceroyl phosphate <=> 3-Phospho-D-glycerate. ATP + 3-Phospho-D-glycerate <=> ADP + 3-Phospho-D-glyceroyl phosphate (R01512, EC 2.7.2.3). Catalysed by phosphoglycerate kinase: pgk (NCGM2_5642).
Step 4: 3-Phospho-D-glycerate <=> 2-Phospho-D-glycerate. 2-Phospho-D-glycerate <=> 3-Phospho-D-glycerate (R01518, EC 5.4.2.12). Catalysed by 2,3-bisphosphoglycerate-independent phosphoglycerate mutase: pgm (NCGM2_0378).
Step 5: 2-Phospho-D-glycerate <=> Phosphoenolpyruvate. 2-Phospho-D-glycerate <=> Phosphoenolpyruvate + H2O (R00658, EC 4.2.1.11). Catalysed by enolase 1/2/3: eno (NCGM2_4766).
Step 6: Phosphoenolpyruvate => Pyruvate. ATP + Pyruvate <=> ADP + Phosphoenolpyruvate (R00200, EC 2.7.1.40). Catalysed by pyruvate kinase: pykA (NCGM2_1275), pykF (NCGM2_2383).

[Reaction sequence 8]
Step 1: L-Aspartate => 4-Phospho-L-aspartate. Reaction R00480 (lysC), as in step 1 of reaction sequence 2.
Step 2: 4-Phospho-L-aspartate => L-Aspartate 4-semialdehyde. Reaction R02291 (asd), as in step 2 of reaction sequence 2.
Step 3: L-Aspartate 4-semialdehyde => L-Homoserine. L-Homoserine + NAD+ <=> L-Aspartate 4-semialdehyde + NADH + H+ (R01773, EC 1.1.1.3). Catalysed by homoserine dehydrogenase: hom (NCGM2_4868). Alternatively: L-Homoserine + NADP+ <=> L-Aspartate 4-semialdehyde + NADPH + H+ (R01775, EC 1.1.1.3). Catalysed by homoserine dehydrogenase: hom.
Step 4: L-Homoserine => O-Phospho-L-homoserine. ATP + L-Homoserine <=> ADP + O-Phospho-L-homoserine (R01771, EC 2.7.1.39). Catalysed by phosphoserine / homoserine phosphotransferase: thrH (NCGM2_2657); homoserine kinase type II: thrB (NCGM2_6274).
Step 5: O-Phospho-L-homoserine => L-Threonine. O-Phospho-L-homoserine + H2O <=> L-Threonine + Orthophosphate (R01466, EC 4.2.3.1). Catalysed by threonine synthase: thrC (NCGM2_4867).

[Reaction sequence 9]
Step 1: D-Fructose 6-phosphate + D-Glyceraldehyde 3-phosphate <=> D-Erythrose 4-phosphate + D-Xylulose 5-phosphate (R01067, EC 2.2.1.1). Catalysed by transketolase: tktA (NCGM2_5646).
Step 2: D-Erythrose 4-phosphate + D-Fructose 6-phosphate <=> Sedoheptulose 7-phosphate + D-Glyceraldehyde 3-phosphate. Sedoheptulose 7-phosphate + D-Glyceraldehyde 3-phosphate <=> D-Erythrose 4-phosphate + D-Fructose 6-phosphate (R08575, EC 2.2.1.2). Catalysed by transaldolase: tal (NCGM2_3890).
Step 3: Sedoheptulose 7-phosphate + D-Glyceraldehyde 3-phosphate <=> D-Ribose 5-phosphate + D-Xylulose 5-phosphate (R01641, EC 2.2.1.1). Catalysed by transketolase: tktA.
Step 4: D-Xylulose 5-phosphate <=> D-Ribulose 5-phosphate. D-Ribulose 5-phosphate <=> D-Xylulose 5-phosphate (R01529, EC 5.1.3.1). Catalysed by ribulose-phosphate 3-epimerase: rpe (NCGM2_5579).
Step 5: D-Ribulose 5-phosphate <=> D-Ribose 5-phosphate. D-Ribose 5-phosphate <=> D-Ribulose 5-phosphate (R01056, EC 5.3.1.6). Catalysed by ribose 5-phosphate isomerase A: rpiA (NCGM2_5874).

[Reaction sequence 10]
Step 1: 3-Phospho-D-glycerate <=> 3-Phosphonooxypyruvate. 3-Phospho-D-glycerate + NAD+ <=> 3-Phosphonooxypyruvate + NADH + H+ (R01513, EC 1.1.1.95). Catalysed by D-3-phosphoglycerate dehydrogenase / 2-oxoglutarate reductase: serA (NCGM2_0292).
Step 2: 3-Phosphonooxypyruvate <=> O-Phospho-L-serine. O-Phospho-L-serine + 2-Oxoglutarate <=> 3-Phosphonooxypyruvate + L-Glutamate (R04173, EC 2.6.1.52). Catalysed by phosphoserine aminotransferase: serC (NCGM2_4278).
Step 3: O-Phospho-L-serine => L-Serine. O-Phospho-L-serine + H2O <=> L-Serine + Orthophosphate (R00582, EC 3.1.3.3). Catalysed by phosphoserine phosphatase: serB (NCGM2_0559); phosphoserine / homoserine phosphotransferase: thrH.

[Reaction sequence 11]
Step 1: Chorismate <=> Prephenate (R01715, EC 5.4.99.5). Catalysed by chorismate mutase: NCGM2_5942; chorismate mutase / prephenate dehydratase: pheA (NCGM2_4277).
Step 2: Prephenate => Phenylpyruvate. Prephenate <=> Phenylpyruvate + H2O + CO2 (R01373, EC 4.2.1.51, 4.2.1.91). Catalysed by cyclohexadienyl dehydratase: pheC (NCGM2_4615); chorismate mutase / prephenate dehydratase: pheA.
Step 3: Phenylpyruvate => L-Phenylalanine. L-Phenylalanine + 2-Oxoglutarate <=> Phenylpyruvate + L-Glutamate (R00694, EC 2.6.1.1, 2.6.1.57, 2.6.1.9). Catalysed by aspartate aminotransferase: phhC (NCGM2_1646); histidinol-phosphate aminotransferase: hisC1, hisC, hisC2; aromatic-amino-acid transaminase: tyrB (NCGM2_4266).

[Reaction sequence 12]
Step 1: Chorismate => Prephenate. Reaction R01715 (NCGM2_5942, pheA), as in step 1 of reaction sequence 11.
Step 2: Prephenate => L-Arogenate. Oxaloacetate + L-Arogenate <=> L-Aspartate + Prephenate (R01731, EC 2.6.1.57). Catalysed by aromatic-amino-acid transaminase: tyrB.
Step 3: L-Arogenate => L-Tyrosine. L-Arogenate + NAD+ <=> L-Tyrosine + CO2 + NADH + H+ (R00732, EC 1.3.1.43). Catalysed by cyclohexadieny/prephenate dehydrogenase / 3-phosphoshikimate 1-carboxyvinyltransferase: NCGM2_4275.

[Reaction sequence 13]
Step 1: Oxaloacetate + Acetyl-CoA => Citrate. Citrate + CoA <=> Acetyl-CoA + H2O + Oxaloacetate (R00351, EC 2.3.3.1, 2.3.3.5). Catalysed by citrate synthase: gltA (NCGM2_2471); 2-methylcitrate synthase: prpC (NCGM2_1524).
Step 2: Citrate => Isocitrate. Citrate <=> cis-Aconitate + H2O (R01325, EC 4.2.1.3). Catalysed by aconitate hydratase 2 / 2-methylisocitrate dehydratase: acnB (NCGM2_2690); aconitate hydratase A / 2-methylisocitrate dehydratase: acnA (NCGM2_2451). Then: Isocitrate <=> cis-Aconitate + H2O (R01900, EC 4.2.1.3). Catalysed by aconitate hydratase 2 / 2-methylisocitrate dehydratase: acnB; aconitate hydratase A / 2-methylisocitrate dehydratase: acnA. Alternatively: Citrate <=> Isocitrate (R01324, EC 4.2.1.3). Catalysed by aconitate hydratase 2 / 2-methylisocitrate dehydratase: acnB; aconitate hydratase A / 2-methylisocitrate dehydratase: acnA.
Step 3: Isocitrate => 2-Oxoglutarate. Isocitrate + NADP+ <=> Oxalosuccinate + NADPH + H+ (R01899, EC 1.1.1.42). Catalysed by isocitrate dehydrogenase: icd (NCGM2_3639), idh (NCGM2_3640). Then: Oxalosuccinate <=> 2-Oxoglutarate + CO2 (R00268, EC 1.1.1.42). Catalysed by isocitrate dehydrogenase: icd, idh. Alternatively: Isocitrate + NADP+ <=> 2-Oxoglutarate + CO2 + NADPH + H+ (R00267, EC 1.1.1.42). Catalysed by isocitrate dehydrogenase: icd, idh.

[Reaction sequence 14]
Step 1: L-Glutamate => L-Glutamyl 5-phosphate. ATP + L-Glutamate <=> ADP + L-Glutamyl 5-phosphate (R00239, EC 2.7.2.11). Catalysed by glutamate 5-kinase: proB (NCGM2_1031).
Step 2: L-Glutamyl 5-phosphate => L-Glutamate 5-semialdehyde. L-Glutamate 5-semialdehyde + Orthophosphate + NADP+ <=> L-Glutamyl 5-phosphate + NADPH + H+ (R03313, EC 1.2.1.41). Catalysed by glutamate-5-semialdehyde dehydrogenase: proA (NCGM2_5206).
Step 3: L-Glutamate 5-semialdehyde => (S)-1-Pyrroline-5-carboxylate. L-Glutamate 5-semialdehyde <=> (S)-1-Pyrroline-5-carboxylate + H2O (R03314). Non-enzymatic.
Step 4: (S)-1-Pyrroline-5-carboxylate => L-Proline. L-Proline + NADP+ <=> (S)-1-Pyrroline-5-carboxylate + NADPH + H+ (R01251, EC 1.5.1.2). Catalysed by pyrroline-5-carboxylate reductase: proC (NCGM2_5805).

[Reaction sequence 15]
Step 1: Carbamoyl phosphate + L-Ornithine => L-Citrulline. Carbamoyl phosphate + L-Ornithine <=> Orthophosphate + L-Citrulline (R01398, EC 2.1.3.3). Catalysed by ornithine carbamoyltransferase: argF (NCGM2_4662), arcB (NCGM2_5928).
Step 2: L-Citrulline + L-Aspartate => N-(L-Arginino)succinate. ATP + L-Citrulline + L-Aspartate <=> AMP + Diphosphate + N-(L-Arginino)succinate (R01954, EC 6.3.4.5). Catalysed by argininosuccinate synthase: argG (NCGM2_4650).
Step 3: N-(L-Arginino)succinate => L-Arginine + Fumarate. N-(L-Arginino)succinate <=> Fumarate + L-Arginine (R01086, EC 4.3.2.1). Catalysed by argininosuccinate lyase: argH (NCGM2_6026).

[Reaction sequence 16]
Step 1: L-Serine => O-Acetyl-L-serine. L-Serine + Acetyl-CoA <=> O-Acetyl-L-serine + CoA (R00586, EC 2.3.1.30). Catalysed by serine O-acetyltransferase: cysE (NCGM2_5003).
Step 2: O-Acetyl-L-serine + Hydrogen sulfide => L-Cysteine. O-Acetyl-L-serine + Hydrogen sulfide <=> L-Cysteine + Acetate (R00897, EC 2.5.1.47). Catalysed by cysteine synthase: cysK (NCGM2_3737).

[Reaction sequence 17]
Step 1: L-Serine + L-Homocysteine => L-Cystathionine. L-Serine + L-Homocysteine <=> L-Cystathionine + H2O (R01290, EC 4.2.1.22). Catalysed by cystathionine beta-synthase: NCGM2_5799.
Step 2: L-Cystathionine => L-Cysteine. L-Cystathionine + H2O <=> L-Cysteine + Ammonia + 2-Oxobutanoate (R01001, EC 4.4.1.1). Catalysed by cystathionine gamma-lyase: NCGM2_5798.

[Reaction sequence 18 (genes listed for only part of it)]
Step 1: L-Aspartate => 4-Phospho-L-aspartate. Reaction R00480 (lysC), as in step 1 of reaction sequence 2.
Step 2: 4-Phospho-L-aspartate => L-Aspartate 4-semialdehyde. Reaction R02291 (asd), as in step 2 of reaction sequence 2.
Step 3: L-Aspartate 4-semialdehyde => L-Homoserine. Reaction R01773 (hom), as in step 3 of reaction sequence 8. Alternatively: Reaction R01775 (hom), as in step 3 of reaction sequence 8.
Step 4: L-Homoserine => O-Succinyl-L-homoserine. Succinyl-CoA + L-Homoserine <=> CoA + O-Succinyl-L-homoserine (R01777, EC 2.3.1.46). Catalysed by homoserine O-acetyltransferase/O-succinyltransferase: metX (NCGM2_5809).
Step 5: O-Succinyl-L-homoserine => L-Cystathionine. Reaction R03260. No gene is listed for this step.
Step 6: From the product of step 3: L-Homoserine => O-Phospho-L-homoserine. Reaction R01771 (thrH, thrB), as in step 4 of reaction sequence 8.
Step 7: O-Phospho-L-homoserine => L-Cystathionine. Reaction R13363. No gene is listed for this step.
Step 8: L-Cystathionine => L-Homocysteine. Reaction R01286. No gene is listed for this step.
Step 9: L-Homocysteine => L-Methionine. 5-Methyltetrahydrofolate + L-Homocysteine <=> Tetrahydrofolate + L-Methionine (R00946, EC 2.1.1.13). Catalysed by 5-methyltetrahydrofolate--homocysteine methyltransferase: metH (NCGM2_2758). Alternatively: 5-Methyltetrahydropteroyltri-L-glutamate + L-Homocysteine <=> Tetrahydropteroyltri-L-glutamate + L-Methionine (R04405, EC 2.1.1.14). Catalysed by 5-methyltetrahydropteroyltriglutamate--homocysteine methyltransferase: metE (NCGM2_2848).

[Reaction sequence 19]
Step 1: Chorismate => Prephenate. Reaction R01715 (NCGM2_5942, pheA), as in step 1 of reaction sequence 11.
Step 2: Prephenate => 3-(4-Hydroxyphenyl)pyruvate. Prephenate + NAD+ <=> 3-(4-Hydroxyphenyl)pyruvate + CO2 + NADH + H+ (R01728, EC 1.3.1.12). Catalysed by cyclohexadieny/prephenate dehydrogenase / 3-phosphoshikimate 1-carboxyvinyltransferase: NCGM2_4275.
Step 3: 3-(4-Hydroxyphenyl)pyruvate => L-Tyrosine. L-Tyrosine + 2-Oxoglutarate <=> 3-(4-Hydroxyphenyl)pyruvate + L-Glutamate (R00734, EC 2.6.1.1, 2.6.1.57, 2.6.1.9). Catalysed by aspartate aminotransferase: phhC; histidinol-phosphate aminotransferase: hisC1, hisC, hisC2; aromatic-amino-acid transaminase: tyrB.

[Reaction sequence 20 (genes listed for only part of it)]
Step 1: Pyruvate => (R)-2-Methylmalate. Reaction R07399. No gene is listed for this step.
Step 2: (R)-2-Methylmalate => 2-Methylmaleate. (R)-2-Methylmalate <=> 2-Methylmaleate + H2O (R03896, EC 4.2.1.35). Catalysed by 3-isopropylmalate/(R)-2-methylmalate dehydratase large subunit: leuC (NCGM2_4244); 3-isopropylmalate/(R)-2-methylmalate dehydratase small subunit: leuD (NCGM2_4243).
Step 3: 2-Methylmaleate => D-erythro-3-Methylmalate. 2-Methylmaleate + H2O <=> D-erythro-3-Methylmalate (R03898, EC 4.2.1.35). Catalysed by 3-isopropylmalate/(R)-2-methylmalate dehydratase large subunit: leuC; 3-isopropylmalate/(R)-2-methylmalate dehydratase small subunit: leuD.
Step 4: D-erythro-3-Methylmalate => 2-Oxobutanoate. 2-Oxobutanoate + CO2 + NADH + H+ <=> D-erythro-3-Methylmalate + NAD+ (R00994, EC 1.1.1.85). Catalysed by 3-isopropylmalate dehydrogenase: leuB (NCGM2_4241).

[Further reactions]
* N-Acetyl-L-citrulline => L-Citrulline. N-Acetyl-L-citrulline + H2O <=> Acetate + L-Citrulline (R09107, EC 3.5.1.16). Catalysed by acetylornithine deacetylase: argE, NCGM2_6163.
* L-Threonine => 2-Oxobutanoate. L-Threonine <=> 2-Oxobutanoate + Ammonia (R00996, EC 4.3.1.19). Catalysed by threonine dehydratase: NCGM2_1625, ilvA2 (NCGM2_2213), ilvA1 (NCGM2_5873).
* L-Methionine => S-Adenosyl-L-methionine. Orthophosphate + Diphosphate + S-Adenosyl-L-methionine <=> ATP + L-Methionine + H2O (R00177, EC 2.5.1.6). Catalysed by S-adenosylmethionine synthetase: metK (NCGM2_5648).
* D-Fructose 1,6-bisphosphate <=> D-Glyceraldehyde 3-phosphate. D-Fructose 1,6-bisphosphate <=> Glycerone phosphate + D-Glyceraldehyde 3-phosphate (R01068, EC 4.1.2.13). Catalysed by fructose-bisphosphate aldolase, class II: fda (NCGM2_5639).
* L-Arogenate => L-Phenylalanine. L-Arogenate <=> L-Phenylalanine + H2O + CO2 (R00691, EC 4.2.1.51, 4.2.1.91). Catalysed by cyclohexadienyl dehydratase: pheC; chorismate mutase / prephenate dehydratase: pheA.
* D-Ribose 5-phosphate => 5-Phospho-alpha-D-ribose 1-diphosphate. ATP + D-Ribose 5-phosphate <=> AMP + 5-Phospho-alpha-D-ribose 1-diphosphate (R01049, EC 2.7.6.1). Catalysed by ribose-phosphate pyrophosphokinase: prs (NCGM2_0916).
* L-Aspartate 4-semialdehyde => L-2,4-Diaminobutanoate. L-Glutamate + L-Aspartate 4-semialdehyde <=> 2-Oxoglutarate + L-2,4-Diaminobutanoate (R06977, EC 2.6.1.76). Catalysed by diaminobutyrate-2-oxoglutarate transaminase: NCGM2_3212, pvdH (NCGM2_3418).
* Pyruvate => Oxaloacetate. ATP + Pyruvate + HCO3- <=> ADP + Orthophosphate + Oxaloacetate (R00344, EC 6.4.1.1). Catalysed by pyruvate carboxylase subunit A: accC (NCGM2_6211); pyruvate carboxylase subunit B: oadA (NCGM2_6210).
* 3-Methyl-2-oxobutanoic acid => alpha-Isopropylmalate. alpha-Isopropylmalate + CoA <=> Acetyl-CoA + 3-Methyl-2-oxobutanoic acid + H2O (R01213, EC 2.3.3.13). Catalysed by 2-isopropylmalate synthase: leuA (NCGM2_4979).
* alpha-Isopropylmalate => (2R,3S)-3-Isopropylmalate. (2R,3S)-3-Isopropylmalate <=> alpha-Isopropylmalate (R10170, EC 4.2.1.33). Catalysed by 3-isopropylmalate/(R)-2-methylmalate dehydratase large subunit: leuC; 3-isopropylmalate/(R)-2-methylmalate dehydratase small subunit: leuD.
* (2R,3S)-3-Isopropylmalate => 4-Methyl-2-oxopentanoate. (2R,3S)-3-Isopropylmalate + NAD+ <=> 4-Methyl-2-oxopentanoate + CO2 + NADH + H+ (R10052, EC 1.1.1.85). Catalysed by 3-isopropylmalate dehydrogenase: leuB.
* L-Aspartate <=> Oxaloacetate. L-Aspartate + 2-Oxoglutarate <=> Oxaloacetate + L-Glutamate (R00355, EC 2.6.1.1). Catalysed by aspartate aminotransferase: phhC.
* L-Aspartate => L-Asparagine. ATP + L-Aspartate + L-Glutamine + H2O <=> AMP + Diphosphate + L-Asparagine + L-Glutamate (R00578, EC 6.3.5.4). Catalysed by asparagine synthase (glutamine-hydrolysing): phzH (NCGM2_0056), asnB (NCGM2_3064), asnB (NCGM2_4598).
* L-Glutamate => L-Glutamine. ATP + L-Glutamate + Ammonia <=> ADP + Orthophosphate + L-Glutamine (R00253, EC 6.3.1.2). Catalysed by glutamine synthetase: spuB (NCGM2_0312), NCGM2_0314, glnA (NCGM2_0390), NCGM2_2455, NCGM2_3014, NCGM2_4487, NCGM2_6287, NCGM2_6302.
* L-Glutamine => L-Glutamate. 2 L-Glutamate + NADP+ <=> L-Glutamine + 2-Oxoglutarate + NADPH + H+ (R00114, EC 1.4.1.13). Catalysed by glutamate synthase (NADPH) large chain: gltB (NCGM2_0476); glutamate synthase (NADPH) small chain: gltD (NCGM2_0477).
* L-Threonine <=> Glycine. L-Threonine <=> Glycine + Acetaldehyde (R00751, EC 4.1.2.48). Catalysed by threonine aldolase: NCGM2_1680, ltaA (NCGM2_6186).
* Glycine <=> L-Serine. 5,10-Methylenetetrahydrofolate + Glycine + H2O <=> Tetrahydrofolate + L-Serine (R00945, EC 2.1.2.1). Catalysed by glycine hydroxymethyltransferase: glyA (NCGM2_0990), glyA2 (NCGM2_3450), glyA2 (NCGM2_6188).
* L-Serine => Pyruvate. L-Serine <=> Pyruvate + Ammonia (R00220, EC 4.3.1.17, 4.3.1.19). Catalysed by L-serine dehydratase: sdaA (NCGM2_3449), sdaB (NCGM2_6153); threonine dehydratase: NCGM2_1625, ilvA2, ilvA1.
* 2-Oxoglutarate <=> L-Glutamate. L-Alanine + 2-Oxoglutarate <=> Pyruvate + L-Glutamate (R00258, EC 2.6.1.2). Catalysed by alanine-synthesizing transaminase: yfbQ (NCGM2_3933).
* (S)-1-Pyrroline-5-carboxylate => L-Proline. L-Proline + NAD+ <=> (S)-1-Pyrroline-5-carboxylate + NADH + H+ (R01248, EC 1.5.1.2). Catalysed by pyrroline-5-carboxylate reductase: proC.
* O-Phospho-L-serine => L-Cysteine. O-Phospho-L-serine + Hydrogen sulfide <=> L-Cysteine + Orthophosphate (R07274, EC 2.5.1.47). Catalysed by cysteine synthase: cysK.
* L-Phenylalanine => L-Tyrosine. Tetrahydrobiopterin + L-Phenylalanine + Oxygen <=> Dihydrobiopterin + L-Tyrosine + H2O (R01795, EC 1.14.16.1). Catalysed by phenylalanine-4-hydroxylase: phhA (NCGM2_1648).
* O-Acetyl-L-serine => S-Sulfo-L-cysteine. O-Acetyl-L-serine + Thiosulfate <=> S-Sulfo-L-cysteine + Acetate (R03132, EC 2.5.1.144). Catalysed by S-sulfo-L-cysteine synthase (O-acetyl-L-serine-dependent): cysM (NCGM2_1715).
* L-Histidinol => L-Histidine. L-Histidinol + 2 NAD+ + H2O <=> L-Histidine + 2 NADH + 2 H+ (R01158, EC 1.1.1.23). Catalysed by histidinol dehydrogenase: hisD.
* L-Leucine <=> 4-Methyl-2-oxopentanoate. L-Leucine + 2-Oxoglutarate <=> 4-Methyl-2-oxopentanoate + L-Glutamate (R01090, EC 2.6.1.42). Catalysed by branched-chain amino acid aminotransferase: ilvE.

This pathway is Biosynthesis of amino acids - Pseudomonas aeruginosa NCGM2.S1.
KEGG pathway pnc01230
Class: Pathway map

[Modules complete in this genome]
* Valine/isoleucine biosynthesis, pyruvate => valine / 2-oxobutanoate => isoleucine (M00019)
* Serine biosynthesis, glycerate-3P => serine (M00020)
* Cysteine biosynthesis, serine => cysteine (M00021)
* Shikimate pathway, phosphoenolpyruvate + erythrose-4P => chorismate (M00022)
* Tryptophan biosynthesis, chorismate => tryptophan (M00023)
* Phenylalanine biosynthesis, chorismate => phenylpyruvate => phenylalanine (M00024)
* Histidine biosynthesis, PRPP => histidine (M00026)
* Ornithine biosynthesis, glutamate => ornithine (M00028)
* Tyrosine biosynthesis, chorismate => arogenate => tyrosine (M00040)
* Cysteine biosynthesis, homocysteine + serine => cysteine (M00338)
* Citrate cycle, first carbon oxidation, oxaloacetate => 2-oxoglutarate (M00010)
* Glycolysis, core module involving three-carbon compounds (M00002)
* PRPP biosynthesis, ribose-5P => PRPP (M00005)
* Pentose phosphate pathway, non-oxidative phase, fructose-6P => ribose-5P (M00007)
* Proline biosynthesis, glutamate => proline (M00015)
* Lysine biosynthesis, succinyl-DAP pathway, aspartate => lysine (M00016)
* Threonine biosynthesis, aspartate => homoserine => threonine (M00018)
* Isoleucine biosynthesis, threonine => 2-oxobutanoate => isoleucine (M00570)
* Leucine biosynthesis, 2-oxoisovalerate => 2-oxoisocaproate (M00432)
* Arginine biosynthesis, ornithine => arginine (M00844)
